Lactobacillus fermentum strain MTCC 25067 (Tjmoutinho/Lactobacillus): Biosynthesis of unsaturated fatty acids
Organism: Limosilactobacillus fermentum
10 reactions and 1 gene.
The model file names no subsystems; reactions are grouped by the subsystem or pathway that their identifiers have in BiGG, VMH, KEGG or MetaCyc, so a group may be only a fragment of its pathway.

- H2O + alpha-Linolenoyl-CoA <-> CoA + 2 H+ + Linolenate in the cytosol. rxn11713 (EC 3.1.2.2), encoded by 1613_._155_._peg_._1812.
- H2O + (5Z,8Z,11Z,14Z,17Z)-Icosapentaenoyl-CoA <-> CoA + 2 H+ + Eicosapentaenoic acid in the cytosol. rxn11714 (EC 3.1.2.2), encoded by 1613_._155_._peg_._1812.
- H2O + Linoleoyl-CoA <-> CoA + 2 H+ + Linoleate in the cytosol. Linoleoyl-CoA hydrolase (EC 3.1.2.-, 3.1.2.2), encoded by 1613_._155_._peg_._1812.
- H2O + Oleoyl-CoA <-> CoA + 2 H+ + Oleate in the cytosol. Oleoyl-CoA hydrolase (EC 3.1.2.-, 3.1.2.2), encoded by 1613_._155_._peg_._1812.
- H2O + Arachidonyl-CoA <-> CoA + 2 H+ + Arachidonate in the cytosol. rxn11718 (EC 3.1.2.2), encoded by 1613_._155_._peg_._1812.
- H2O + Icosanoyl-CoA <-> CoA + 2 H+ + Arachidic acid in the cytosol. Icosanoyl-CoA hydrolase (EC 3.1.2.2), encoded by 1613_._155_._peg_._1812.
- H2O + (4Z,7Z,10Z,13Z,16Z,19Z)-Docosahexaenoyl-CoA <-> CoA + 2 H+ + Docosahexaenoic acid in the cytosol. rxn11715 (EC 3.1.2.2), encoded by 1613_._155_._peg_._1812.
- H2O + strcoa <-> CoA + H+ + ocdca in the cytosol. Stearoyl-CoA hydrolase (EC 3.1.2.2), encoded by 1613_._155_._peg_._1812.
- H2O + 8,11,14-Icosatrienoyl-CoA <-> CoA + 2 H+ + 8,11,14-Icosatrienoate in the cytosol. rxn11717 (EC 3.1.2.2), encoded by 1613_._155_._peg_._1812.
- H2O + gamma-Linolenoyl-CoA <-> CoA + 2 H+ + Gamolenic acid in the cytosol. rxn11716 (EC 3.1.2.2), encoded by 1613_._155_._peg_._1812.